EcuniculiEC1 (maureencarey/paradigm): genome-scale metabolic model of an organism or community that the file does not name
File with_biomass_EcuniculiEC1.xml in the GitHub repository maureencarey/paradigm.

The model has 774 reactions, 804 metabolites and 172 genes. Metabolites by compartment: cytosol 654, extracellular space 140, periplasm 8, compartment g 1, extracellular 1.
The model file names no subsystems; reactions are grouped by the subsystem or pathway that their identifiers have in BiGG, VMH, KEGG or MetaCyc, so a group may be only a fragment of its pathway.

Subsystems (reactions, genes):
- Exchange and demand reactions: 142, 0
- Transport: 111, 19
- Glycerolipid metabolism: 100, 6
- Reactions with no subsystem: 72, 23
- Transport, extracellular: 37, 7
- Nucleotide Salvage Pathway: 36, 15
- Cofactor and Prosthetic Group Biosynthesis: 33, 22
- Glycerophospholipid metabolism: 28, 11
- tRNA charging: 20, 22
- Glycolysis / Gluconeogenesis: 14, 12
- Alternate Carbon Metabolism: 12, 12
- Phospholipid Biosynthesis: 12, 12
- Membrane Lipid Metabolism: 10, 1
- Pentose phosphate pathway: 8, 7
- Cell Envelope Biosynthesis: 7, 6
- Fatty acid activation: 7, 2
- Transport, Inner Membrane: 7, 1
- Oxidative Phosphorylation: 6, 8
- Sphingolipid metabolism: 5, 3
- Valine, leucine and isoleucine degradation: 5, 4
- Cysteine Metabolism: 5, 6
- Glycine and Serine Metabolism: 4, 4
- Nucleotides: 4, 4
- Methylglyoxal Metabolism: 3, 2
- Nucleotide Metabolism: 3, 3
- Lipid & Cell Wall Metabolism: 3, 2
- Purine and Pyrimidine Biosynthesis: 3, 5
- Energy Metabolism: 3, 1
- Lipids: 3, 2
- Fructose and mannose metabolism: 3, 2
- Fatty Acid Metabolism: 3, 2
- Lipopolysaccharide Biosynthesis / Recycling: 2, 1
- Biomass and maintenance functions: 2, 3
- Aminosugars metabolism: 2, 2
- Glutamate metabolism: 2, 2
- Sterol Biosynthesis: 2, 2
- ATP-driven transport: 2, 1
- Glutathione metabolism: 2, 2
- N-Glycan biosynthesis: 2, 2
- Pyruvate metabolism: 2, 1
- Cholesterol metabolism: 2, 2
- Methionine Metabolism: 2, 1
- Other Amino Acid Metabolism: 2, 2
- Phospholipid Metabolism: 2, 2
- Polyprenyl Metabolism: 2, 1
- Folate Metabolism: 1, 2
- Teichoic acid biosynthesis: 1, 2
- iron metabolism: 1, 1
- Gluconeogenesis: 1, 1
- Drug metabolism - other enzymes: 1, 1
- Benzoate degradation: 1, 1
- Alanine and Aspartate Metabolism: 1, 1
- ROS Detoxification: 1, 1
- Cofactor and Prosthetic Group Metabolism: 1, 1
- Pentose and glucuronate interconversions: 1, 1
- Riboflavin metabolism: 1, 1
- Fatty acid biosynthesis: 1, 1
- Xylose Metabolism: 1, 1
- Amino sugar and nucleotide sugar metabolism: 1, 1
- Phosphate and sulfur: 1, 1
- Threonine and Lysine Metabolism: 1, 1
- Complex Alcohol Metabolism: 1, 1
- Purine metabolism: 1, 1
- Transport, Golgi Apparatus: 1, 1
- Quinone Biosynthesis: 1, 1
- Glycine, serine and threonine metabolism: 1, 1
- Nitrite metabolism: 1, 1
- Arginine and proline metabolism: 1, 1
- Anaplerotic Reactions: 1, 1
- Fatty Acid Degradation: 1, 1
- Translation: 1, 1
- Central Metabolism: 1, 1
- Aromatic Compound degradation: 1, 1
- Alternate Carbon, Butanediol Metabolism: 1, 2
- Amino acids and related molecules: 1, 1
- Phosphoglycerolipid metabolism: 1, 0
- Selenoamino acid metabolism: 1, 0
- ORN transport: 1, 0
- Pyruvate metabolism;Glyoxylate metabolism: 1, 0
- Redox Metabolism: 1, 0
- Glycolysis/Gluconeogensis/Butanoate metabolism: 1, 0
- Intracellular demand: 1, 0

Biomass reaction generic_biomass: 0.1364 L-Alanine + 0.1349 L-Arginine + 0.6245 L-Asparagine + 0.2994 L-Aspartate + 60.01 ATP + 0.0674 L-Cysteine + 0.1353 L-Glutamine + 0.3505 L-Glutamate + 0.1827 Glycine + 0.1063 L-Histidine + 0.3566 L-Isoleucine + 0.3405 L-Leucine + 0.5124 L-Lysine + 0.1019 L-Methionine + 0.1823 L-Phenylalanine + 0.1085 L-Proline + 0.3055 L-Serine + 0.2045 L-Threonine + 0.02095 L-Tryptophan + 0.1379 L-Tyrosine + 0.203 L-Valine => 59.81 ADP + biomass + 59.81 H+ + 59.806 Phosphate

Biomass reaction protein aggregate reaction for biomass: 0.1364 L-Alanyl-tRNA(Ala) + 0.1349 L-Arginyl-tRNA(Arg) + 0.6245 L-Asparaginyl-tRNA(Asn) + 0.2994 L-Aspartyl-tRNA(Asp) + 0.0674 L-Cysteinyl-tRNA(Cys) + 0.1 N Formylmethionyl tRNA + 0.1353 L-Glutaminyl-tRNA(Gln) + 0.3505 L-Glutamyl-tRNA(Glu) + 0.1827 Glycyl-tRNA(Gly) + 0.1063 L-Histidyl-tRNA(His) + 0.3566 L-Isoleucyl-tRNA(Ile) + 0.3405 L-Leucyl-tRNA(Leu) + 0.5124 L-Lysine-tRNA (Lys) + 0.1019 L-Methionyl-tRNA (Met) + 0.1823 L-Phenylalanyl-tRNA(Phe) + 0.1085 L-Prolyl-tRNA(Pro) + 0.3055 L-Seryl-tRNA(Ser) + 0.2045 L-Threonyl-tRNA(Thr) + 0.02095 L-Tryptophanyl-tRNA(Trp) + 0.1379 L-Tyrosyl-tRNA(Tyr) + 0.203 L-Valyl-tRNA(Val) => protein